stearate biosynthesis III (fungi) in Bifidobacterium animalis
Subsystem of YL2 (AGStecher/OMM12-Resource), a genome-scale metabolic model of Bifidobacterium animalis. It holds 42 reactions and 1 gene.

1. Palmitoyl-CoA hydrolase, EC 3.1.2.2
   H2O + Palmitoyl-CoA -> H+ + CoA + Palmitate  (cytosol)
   KEGG R01274; MetaNetX MNXR99131

2. Butyryl-[acyl-carrier protein]:malonyl-CoA C-acyltransferase(decarboxylating, oxoacyl- and enoyl-reducing), EC 2.3.1.86
   H+ + NADH + But-2-enoyl-[acyl-carrier protein] -> NAD + Butyryl-ACP  (cytosol)
   Genes: QQQ90614_1
   KEGG R04429; MetaNetX MNXR108883

3. butyryl-[acyl-carrier protein]:malonyl-[acyl-carrier-protein] C-acyltransferase (decarboxylating), EC 2.3.1.86
   H+ + Butyryl-ACP + Malonyl-acyl-carrierprotein- -> CO2 + 3-Oxohexanoyl-[acp] + ACP  (cytosol)
   Genes: QQQ90614_1
   KEGG R04952; MetaNetX MNXR109245

4. (3R)-3-Hydroxyhexanoyl-[acyl-carrier-protein]:NADP+ oxidoreductase, EC 2.3.1.86
   NADP + D-3-Hydroxyhexanoyl-[acp] <-> H+ + NADPH + 3-Oxohexanoyl-[acp]  (cytosol)
   Genes: QQQ90614_1
   KEGG R04953; MetaNetX MNXR94952

5. acetyl-CoA:[acyl-carrier-protein] S-acetyltransferase, EC 2.3.1.86
   Acetyl-CoA + ACP <-> CoA + Acetyl-ACP  (cytosol)
   Genes: QQQ90614_1
   KEGG R01624; MetaNetX MNXR95376

6. Acyl-[acyl-carrier-protein]:malonyl-[acyl-carrier-protein] C-acyltransferase (decarboxylating), EC 2.3.1.86
   H+ + Malonyl-acyl-carrierprotein- + Acetyl-ACP -> CO2 + Acetoacetyl-ACP + ACP  (cytosol)
   Genes: QQQ90614_1
   KEGG R04355; MetaNetX MNXR100912

7. (3R)-3-Hydroxybutanoyl-[acyl-carrier protein]:NADP+ oxidoreductase, EC 2.3.1.86
   NADP + (R)-3-Hydroxybutanoyl-[acyl-carrier protein] <-> H+ + NADPH + Acetoacetyl-ACP  (cytosol)
   Genes: QQQ90614_1
   KEGG R04533; MetaNetX MNXR94951

8. Malonyl-CoA:[acyl-carrier-protein] S-malonyltransferase, EC 2.3.1.86
   Malonyl-CoA + ACP -> CoA + Malonyl-acyl-carrierprotein-  (cytosol)
   Genes: QQQ90614_1
   KEGG R01626; MetaNetX MNXR101421

9. Octanoyl-[acyl-carrier protein]:malonyl-[acyl-carrier-protein] C-acyltransferase (decarboxylating), EC 2.3.1.86
   H+ + Octanoyl-ACP + Malonyl-acyl-carrierprotein- -> CO2 + 3-oxodecanoyl-acp + ACP  (cytosol)
   Genes: QQQ90614_1
   KEGG R04960; MetaNetX MNXR109251

10. (3R)-3-Hydroxydecanoyl-[acyl-carrier-protein]:NADP+ oxidoreductase, EC 2.3.1.86
   H+ + NADPH + 3-oxodecanoyl-acp -> NADP + (R)-3-Hydroxydecanoyl-[acyl-carrier protein]  (cytosol)
   Genes: QQQ90614_1
   KEGG R04534; MetaNetX MNXR94941

11. (3R)-3-Hydroxybutanoyl-[acyl-carrier-protein] hydro-lyase, EC 2.3.1.86
   (R)-3-Hydroxydecanoyl-[acyl-carrier protein] <-> H2O + (2E)-Decenoyl-[acp]  (cytosol)
   Genes: QQQ90614_1
   KEGG R04535; MetaNetX MNXR94876

12. Decanoyl-[acyl-carrier protein]:malonyl-CoA C-acyltransferase(decarboxylating, oxoacyl- and enoyl-reducing), EC 2.3.1.86
   H+ + NADH + (2E)-Decenoyl-[acp] -> NAD + Decanoyl-ACP  (cytosol)
   Genes: QQQ90614_1
   KEGG R04961; MetaNetX MNXR109252

13. Decanoyl-[acyl-carrier protein]:malonyl-[acyl-carrier-protein] C-acyltransferase (decarboxylating), EC 2.3.1.86
   H+ + Decanoyl-ACP + Malonyl-acyl-carrierprotein- -> CO2 + 3-oxododecanoyl-acp + ACP  (cytosol)
   Genes: QQQ90614_1
   KEGG R04963; MetaNetX MNXR109254

14. (3R)-3-Hydroxydodecanoyl-[acyl-carrier-protein]:NADP+ oxidoreductase, EC 2.3.1.86
   NADP + D-3-Hydroxydodecanoyl-[acp] <-> H+ + NADPH + 3-oxododecanoyl-acp  (cytosol)
   Genes: QQQ90614_1
   KEGG R04964; MetaNetX MNXR94942

15. Tetradecanoyl-[acyl-carrier protein]:malonyl-[acyl-carrier-protein] C-acyltransferase (decarboxylating), EC 2.3.1.86
   H+ + Myristoyl-ACP + Malonyl-acyl-carrierprotein- -> CO2 + 3-oxohexadecanoyl-acp + ACP  (cytosol)
   Genes: QQQ90614_1
   KEGG R04968; MetaNetX MNXR109257

16. (3R)-3-Hydroxypalmitoyl-[acyl-carrier-protein]:NADP+ oxidoreductase, EC 2.3.1.86
   NADP + R-3-hydroxypalmitoyl-acyl-carrierprotein- <-> H+ + NADPH + 3-oxohexadecanoyl-acp  (cytosol)
   Genes: QQQ90614_1
   KEGG R04543; MetaNetX MNXR94946

17. dodecanoyl-[acyl-carrier-protein]:malonyl-[acyl-carrier-protein] C-acyltransferase (decarboxylating), EC 2.3.1.86
   H+ + Dodecanoyl-ACP + Malonyl-acyl-carrierprotein- -> CO2 + 3-oxotetradecanoyl-acp + ACP  (cytosol)
   Genes: QQQ90614_1
   KEGG R04726; MetaNetX MNXR109082

18. (3R)-3-Hydroxytetradecanoyl-[acyl-carrier-protein]:NADP+ oxidoreductase, EC 2.3.1.86
   NADP + HMA <-> H+ + NADPH + 3-oxotetradecanoyl-acp  (cytosol)
   Genes: QQQ90614_1
   KEGG R04566; MetaNetX MNXR94944

19. hexanoyl-[acyl-carrier protein]:malonyl-[acyl-carrier-protein] C-acyltransferase (decarboxylating), EC 2.3.1.86
   H+ + Hexanoyl-ACP + Malonyl-acyl-carrierprotein- -> CO2 + 3-oxooctanoyl-acp + ACP  (cytosol)
   Genes: QQQ90614_1
   KEGG R04957; MetaNetX MNXR109248

20. (3R)-3-Hydroxyoctanoyl-[acyl-carrier-protein]:NADP+ oxidoreductase, EC 2.3.1.86
   NADP + (R)-3-Hydroxyoctanoyl-[acyl-carrier protein] <-> H+ + NADPH + 3-oxooctanoyl-acp  (cytosol)
   Genes: QQQ90614_1
   KEGG R04536; MetaNetX MNXR94953

21. Dodecanoyl-[acyl-carrier protein]:malonyl-CoA C-acyltransferase(decarboxylating, oxoacyl- and enoyl-reducing), EC 2.3.1.86
   H+ + NADH + (2E)-Dodecenoyl-[acp] -> NAD + Dodecanoyl-ACP  (cytosol)
   Genes: QQQ90614_1
   KEGG R04724; MetaNetX MNXR109080

22. (3R)-3-Hydroxybutanoyl-[acyl-carrier-protein] hydro-lyase, EC 2.3.1.86
   D-3-Hydroxyhexanoyl-[acp] <-> H2O + (2E)-Hexenoyl-[acp]  (cytosol)
   Genes: QQQ90614_1
   KEGG R04954; MetaNetX MNXR94887

23. Hexanoyl-[acyl-carrier protein]:malonyl-CoA C-acyltransferase(decarboxylating, oxoacyl- and enoyl-reducing), EC 2.3.1.86
   H+ + NADH + (2E)-Hexenoyl-[acp] -> NAD + Hexanoyl-ACP  (cytosol)
   Genes: QQQ90614_1
   KEGG R04955; MetaNetX MNXR109246

24. (3R)-3-Hydroxypalmitoyl-[acyl-carrier-protein] hydro-lyase, EC 2.3.1.86
   R-3-hydroxypalmitoyl-acyl-carrierprotein- <-> H2O + (2E)-Hexadecenoyl-[acp]  (cytosol)
   Genes: QQQ90614_1
   KEGG R04544; MetaNetX MNXR94881

25. Hexadecanoyl-[acyl-carrier protein]:malonyl-CoA C-acyltransferase(decarboxylating, oxoacyl- and enoyl-reducing), EC 2.3.1.86
   H+ + NADH + (2E)-Hexadecenoyl-[acp] -> NAD + hexadecanoyl-acp  (cytosol)
   Genes: QQQ90614_1
   KEGG R04969; MetaNetX MNXR109258

26. (3R)-3-Hydroxybutanoyl-[acyl-carrier-protein] hydro-lyase, EC 2.3.1.86
   (R)-3-Hydroxyoctanoyl-[acyl-carrier protein] -> H2O + (2E)-Octenoyl-[acp]  (cytosol)
   Genes: QQQ90614_1
   KEGG R04537; MetaNetX MNXR94888

27. Octanoyl-[acyl-carrier protein]:malonyl-CoA C-acyltransferase(decarboxylating, oxoacyl- and enoyl-reducing), EC 2.3.1.86
   H+ + NADH + (2E)-Octenoyl-[acp] -> NAD + Octanoyl-ACP  (cytosol)
   Genes: QQQ90614_1
   KEGG R04958; MetaNetX MNXR109249

28. (3R)-3-Hydroxypalmitoyl-[acyl-carrier-protein] hydro-lyase, EC 2.3.1.86
   HMA <-> H2O + (2E)-Tetradecenoyl-[acp]  (cytosol)
   Genes: QQQ90614_1
   KEGG R04568; MetaNetX MNXR94879

29. Tetradecanoyl-[acyl-carrier protein]:malonyl-CoA C-acyltransferase(decarboxylating, oxoacyl- and enoyl-reducing), EC 2.3.1.86
   H+ + NADH + (2E)-Tetradecenoyl-[acp] -> NAD + Myristoyl-ACP  (cytosol)
   Genes: QQQ90614_1
   KEGG R04966; MetaNetX MNXR109255

30. decanoyl-CoA hydrolase, EC 3.1.2.2
   H2O + Decanoyl-CoA -> H+ + CoA + Decanoate  (cytosol)
   MetaNetX MNXR122908

31. lauroyl-CoA hydrolase, EC 3.1.2.2
   H2O + Lauroyl-CoA -> H+ + CoA + ddca  (cytosol)
   MetaNetX MNXR122907

32. myristoyl-CoA hydrolase, EC 3.1.2.2
   H2O + Myristoyl-CoA -> H+ + CoA + Myristic acid  (cytosol)
   MetaNetX MNXR122906

33. Stearoyl-CoA hydrolase, EC 3.1.2.2
   H2O + strcoa -> H+ + CoA + ocdca  (cytosol)
   KEGG R08174; MetaNetX MNXR99133

34. Icosanoyl-CoA hydrolase, EC 3.1.2.2
   H2O + Icosanoyl-CoA -> 2 H+ + CoA + Arachidic acid  (cytosol)
   KEGG R08175; MetaNetX MNXR111749

35. Oleoyl-CoA hydrolase, EC 3.1.2.2
   H2O + Oleoyl-CoA -> H+ + CoA + Oleate  (cytosol)
   KEGG R08176; MetaNetX MNXR111750

36. Linoleoyl-CoA hydrolase, EC 3.1.2.2
   H2O + Linoleoyl-CoA -> 2 H+ + CoA + Linoleate  (cytosol)
   KEGG R08177; MetaNetX MNXR99136

37. rxn11713, EC 3.1.2.2
   H2O + alpha-Linolenoyl-CoA -> 2 H+ + CoA + Linolenate  (cytosol)
   KEGG R08178; MetaNetX MNXR99138

38. rxn11714, EC 3.1.2.2
   H2O + (5Z,8Z,11Z,14Z,17Z)-Icosapentaenoyl-CoA -> 2 H+ + CoA + Eicosapentaenoic acid  (cytosol)
   KEGG R08179; MetaNetX MNXR111751

39. rxn11715, EC 3.1.2.2
   H2O + (4Z,7Z,10Z,13Z,16Z,19Z)-Docosahexaenoyl-CoA -> 2 H+ + CoA + Docosahexaenoic acid  (cytosol)
   KEGG R08180; MetaNetX MNXR111752

40. rxn11716, EC 3.1.2.2
   H2O + gamma-Linolenoyl-CoA -> 2 H+ + CoA + Gamolenic acid  (cytosol)
   KEGG R08181; MetaNetX MNXR111753

41. rxn11717, EC 3.1.2.2
   H2O + 8,11,14-Icosatrienoyl-CoA -> 2 H+ + CoA + 8,11,14-Icosatrienoate  (cytosol)
   KEGG R08182; MetaNetX MNXR111754

42. rxn11718, EC 3.1.2.2
   H2O + Arachidonyl-CoA -> 2 H+ + CoA + Arachidonate  (cytosol)
   KEGG R08183; MetaNetX MNXR111755